# Phosphatidylcholine biosynthesis PC(14:1(9Z)/16:1(11Z)) (PW002848)

Organism: Saccharomyces cerevisiae S288C
Source: YMDB

## Proteins
Phosphatidylethanolamine N-methyltransferase (PEM1, YGR157W, P05374); Methylene-fatty-acyl-phospholipid synthase (OPI3, YJR073C, P05375)

## Metabolites
S-Adenosylhomocysteine; S-Adenosylmethionine; S-Adenosyl-L-methionine; hydron; PA(16:0/16:1(9Z)); PC(14:1(9Z)/16:1(11Z)); PE-NMe2(14:1(9Z)/16:1(11Z)); PE-NMe(14:1(9Z)/16:1(11Z)); PE(14:1(9Z)/16:1(11Z))

## Reactions of these enzymes among the pathway's metabolites
1. PE(14:1(9Z)/16:1(11Z)) + S-Adenosylmethionine => PE-NMe(14:1(9Z)/16:1(11Z)) + Hydrogen Ion + S-Adenosylhomocysteine; enzyme: Phosphatidylethanolamine N-methyltransferase (PEM1)
2. PE-NMe(14:1(9Z)/16:1(11Z)) + S-Adenosyl-L-methionine => PE-NMe2(14:1(9Z)/16:1(11Z)) + S-Adenosylhomocysteine + hydron; enzyme: Methylene-fatty-acyl-phospholipid synthase (OPI3)
3. PE-NMe2(14:1(9Z)/16:1(11Z)) + S-Adenosylmethionine => S-Adenosylhomocysteine + Hydrogen Ion + PC(14:1(9Z)/16:1(11Z)); enzyme: Methylene-fatty-acyl-phospholipid synthase (OPI3)
4. PE-NMe(14:1(9Z)/16:1(11Z)) + S-Adenosylmethionine => PE-NMe2(14:1(9Z)/16:1(11Z)) + S-Adenosylhomocysteine + Hydrogen Ion; enzyme: Methylene-fatty-acyl-phospholipid synthase (OPI3)